One subsystem of AGORA2 Staphylococcus aureus M0066, a genome-scale metabolic model of Staphylococcus aureus M0066, version 2.01: 11 reactions and 12 genes.

1. adenylsuccinate lyase, EC 4.3.2.2
   N6-(1,2-Dicarboxyethyl)-AMP <-> AMP + Fumarate  (cytosol)
   Genes: SWM_RS16720

2. adenylosuccinate lyase, EC 4.3.2.2
   (S)-2-[5-Amino-1-(5-phospho-D-ribosyl)imidazole-4-carboxamido]succinate <-> 5-Amino-1-(5-Phospho-D-ribosyl)imidazole-4-carboxamide + Fumarate  (cytosol)
   Genes: SWM_RS16720

3. Phosphoribosylaminoimidazolecarboxamide Formyltransferase, EC 2.1.2.3
   10-Formyltetrahydrofolate + 5-Amino-1-(5-Phospho-D-ribosyl)imidazole-4-carboxamide <-> 5-Formamido-1-(5-phospho-D-ribosyl)imidazole-4-carboxamide + 5,6,7,8-Tetrahydrofolate  (cytosol)
   Genes: 1157009.3.1553_12.peg

4. IMP Cyclohydrolase, EC 2.1.2.3, 3.5.4.10
   H2O + IMP <-> 5-Formamido-1-(5-phospho-D-ribosyl)imidazole-4-carboxamide  (cytosol)
   Genes: 1157009.3.1553_12.peg

5. Glutamine Phosphoribosyldiphosphate Amidotransferase, EC 2.4.2.14
   L-glutamine + H2O + 5-Phospho-alpha-D-ribose 1-diphosphate -> L-glutamate + Diphosphate + 5-Phospho-beta-D-ribosylamine  (cytosol)
   Genes: 1157009.3.1550.peg

6. phosphoribosylglycinamide synthetase, EC 6.3.4.13
   ATP + Glycine + 5-Phospho-beta-D-ribosylamine -> ADP + N1-(5-Phospho-D-ribosyl)glycinamide + H+ + phosphate  (cytosol)
   Genes: 1157009.3.1554.peg

7. phosphoribosylglycinamide formyltransferase, irreversible, EC 2.1.2.2
   10-Formyltetrahydrofolate + N1-(5-Phospho-D-ribosyl)glycinamide -> N2-Formyl-N1-(5-phospho-D-ribosyl)glycinamide + H+ + 5,6,7,8-Tetrahydrofolate  (cytosol)
   Genes: 1157009.3.1552_3.peg

8. Phosphoribosylformylglycinamidine Synthase, EC 6.3.5.3
   ATP + N2-Formyl-N1-(5-phospho-D-ribosyl)glycinamide + L-glutamine + H2O -> ADP + 2-(Formamido)-N1-(5-phospho-D-ribosyl)acetamidine + L-glutamate + H+ + phosphate  (cytosol)
   Genes: 1157009.3.1547_7.peg or 1157009.3.1548_6.peg or 1157009.3.1549_5.peg

9. phosphoribosylaminoimidazole synthase, EC 6.3.3.1
   ATP + 2-(Formamido)-N1-(5-phospho-D-ribosyl)acetamidine -> ADP + 5-amino-1-(5-phospho-D-ribosyl)imidazole + 2 H+ + phosphate  (cytosol)
   Genes: 1157009.3.1551_8.peg

10. Phosphoribosylaminoimidazole carboxylase, EC 4.1.1.21
   5-amino-1-(5-phospho-D-ribosyl)imidazole + ATP + Bicarbonate -> 5-amino-1-(5-phospho-D-ribosyl)imidazole-4-carboxylate + ADP + H+ + phosphate  (cytosol)
   Genes: 1157009.3.1544_22.peg or 1157009.3.1545_15.peg

11. phosphoribosylaminoimidazolesuccinocarboxamide synthase, EC 6.3.2.6
   5-amino-1-(5-phospho-D-ribosyl)imidazole-4-carboxylate + L-aspartate + ATP -> (S)-2-[5-Amino-1-(5-phospho-D-ribosyl)imidazole-4-carboxamido]succinate + ADP + H+ + phosphate  (cytosol)
   Genes: 1157009.3.1546_10.peg

Subsystem: Purine synthesis